One subsystem of AGORA2 Staphylococcus aureus subsp aureus USA300 FPR3757, a genome-scale metabolic model of Staphylococcus aureus subsp aureus USA300 FPR3757, version 2.01: 12 reactions and 10 genes.

1. NAD Kinase, EC 2.7.1.23
   ATP + NAD+ => ADP + H+ + NADP+  (cytosol)
   Genes: g.1556.peg.351

2. NAD kinase (dTTP), EC 2.7.1.23
   dTTP + NAD+ => dTDP + H+ + NADP+  (cytosol)
   Genes: g.1556.peg.351

3. nicotinamide-nucleotide adenylyltransferase, EC 2.7.7.1, 2.7.7.18
   ATP + H+ + NMN => NAD+ + Diphosphate  (cytosol)
   Genes: g.1556.peg.654

4. NMN phosphatase, EC 3.1.3.2
   ADP + H+ + NMN => ATP + N-Ribosylnicotinamide  (cytosol)
   Genes: g.1556.peg.912

5. Purine-Nucleoside Phosphorylase, EC 2.4.2.-, 2.4.2.1
   phosphate + N-Ribosylnicotinamide <=> H+ + Nicotinamide + alpha-D-Ribose 1-phosphate  (cytosol)
   Genes: g.1556.peg.1159 or g.1556.peg.1188

6. nicotinamidase, EC 3.5.1.19
   H2O + Nicotinamide => Nicotinate + Ammonium  (cytosol)
   Genes: g.1556.peg.1920

7. NAPRTase, EC 2.4.2.11
   H+ + Nicotinate + 5-Phospho-alpha-D-ribose 1-diphosphate => Nicotinate D-ribonucleotide + Diphosphate  (cytosol)
   Genes: g.1556.peg.1153

8. Nicotinate-Nucleotide Adenylyltransferase, EC 2.7.7.1, 2.7.7.18
   ATP + H+ + Nicotinate D-ribonucleotide => Deamino-NAD+ + Diphosphate  (cytosol)
   Genes: 451515.3.1696_4.peg

9. NAD synthase (nh3), EC 6.3.1.5, 6.3.5.1
   ATP + Deamino-NAD+ + Ammonium => AMP + H+ + NAD+ + Diphosphate  (cytosol)
   Genes: 451515.3.2018.peg

10. Nicotinate-nucleotide dimethylbenzimidazole phosphoribosyltransferase, EC 2.4.2.21
   5,6-Dimethylbenzimidazole + Nicotinate D-ribonucleotide => N1-(5-Phospho-alpha-D-ribosyl)-5,6-dimethylbenzimidazole + H+ + Nicotinate  (cytosol)

11. nucleotide phosphatase, EC 2.4.2.1
   H+ + Nicotinate + alpha-D-Ribose 1-phosphate <=> Nicotinate D-ribonucleoside + phosphate  (cytosol)
   Genes: g.1556.peg.1159 or g.1556.peg.1188

12. Nicotinate D-Ribonucleotide Phosphohydrolase, EC 3.1.3.-, 3.1.3.5
   H2O + Nicotinate D-ribonucleotide => Nicotinate D-ribonucleoside + phosphate  (cytosol)
   Genes: g.1556.peg.2277

Genes: g.1556.peg.351, 451515.3.2018.peg, g.1556.peg.1153, g.1556.peg.654, g.1556.peg.912, g.1556.peg.1920, 451515.3.1696_4.peg, g.1556.peg.1159, g.1556.peg.1188, g.1556.peg.2277

Subsystem: NAD metabolism